One subsystem of iAB_RBC_283_20260219_2736 (ranaabarghout/kinGEMs), a genome-scale metabolic model of an organism or community that the file does not name: 23 reactions and 18 genes.
The model file names no subsystems; reactions are grouped by the subsystem or pathway that their identifiers have in BiGG, VMH, KEGG or MetaCyc, so a group may be only a fragment of its pathway.

reaction | equation | compartment | EC | gene rule | PMID
Gamma-glutamylcysteine synthetase | ATP + L-Cysteine + L-Glutamate -> ADP + Gamma-L-Glutamyl-L-cysteine + H+ + Phosphate | cytosol | 6.3.2.2 | GCLM and GCLC | -
Glutathione synthetase | ATP + Gamma-L-Glutamyl-L-cysteine + Glycine -> ADP + Reduced glutathione + H+ + Phosphate | cytosol | 6.3.2.3 | GSS | -
Glutathione oxidoreductase | Oxidized glutathione + H+ + NADPH -> 2 Reduced glutathione + NADP+ | cytosol | 1.8.1.7 | GSR | -
NAD kinase | ATP + NAD+ -> ADP + H+ + NADP+ | cytosol | 2.7.1.23 | NADK | -
Porphobilinogen synthase | 2 5-Amino-4-oxopentanoate -> 2 H2O + H+ + Porphobilinogen | cytosol | 4.2.1.24 | ALAD or ALAD | -
Hydroxymethylbilane synthase | H2O + 4 Porphobilinogen -> Hydroxymethylbilane + 4 Ammonium | cytosol | 2.5.1.61, 4.3.1.8 | HMBS | -
Uroporphyrinogen-III synthase | Hydroxymethylbilane -> H2O + Uroporphyrinogen III | cytosol | 4.2.1.75 | UROS | -
Uroporphyrinogen decarboxylase (uroporphyrinogen III) | 4 H+ + Uroporphyrinogen III -> 4 CO2 + Coproporphyrinogen III | cytosol | 4.1.1.37 | UROD | -
Coproporphyrinogen oxidase (O2 required) | Coproporphyrinogen III + 2 H+ + O2 -> 2 CO2 + 2 H2O + Protoporphyrinogen IX | cytosol | 1.3.3.3 | CPOX | -
Protoporphyrinogen oxidase (aerobic) | 1.5 O2 + Protoporphyrinogen IX -> 3 H2O + Protoporphyrin | cytosol | 1.3.3.4 | - | -
Ferrochelatase | Fe2+ + Protoporphyrin -> 2 H+ + Protoheme | cytosol | 4.99.1.1 | FECH or FECH | -
Pyridoxamine kinase | ATP + Pyridoxamine -> ADP + H+ + Pyridoxamine 5'-phosphate | cytosol | 2.7.1.35 | PDXK | -
Pyridoxamine 5'-phosphate oxidase | H2O + O2 + Pyridoxamine 5'-phosphate -> Hydrogen peroxide + Ammonium + Pyridoxal 5'-phosphate | cytosol | 1.4.3.5 | PNPO | -
Pyridoxal 5-phosphate phosphatase | H2O + Pyridoxal 5'-phosphate -> Phosphate + Pyridoxal | cytosol | 3.1.3.74 | PDXP | -
Pyridoxal kinase | ATP + Pyridoxal -> ADP + H+ + Pyridoxal 5'-phosphate | cytosol | 2.7.1.35 | PDXK | -
Riboflavin kinase | ATP + Riboflavin -> ADP + FMN + H+ | cytosol | 2.7.1.26 | RFK | -
FMN adenylyltransferase | ATP + FMN + H+ -> FAD + Diphosphate | cytosol | 2.7.7.2 | FLAD1 or FLAD1 | -
Ribosylnicotinamide kinase | ATP + N Ribosylnicotinamide -> ADP + H+ + NMN | cytosol | 2.7.1.22 | NMRK1 | -
Nicotinamide-nucleotide adenylyltransferase | ATP + H+ + NMN -> NAD+ + Diphosphate | cytosol | 2.7.7.18, 2.7.7.1 | NMNAT3 | -
Thiamin pyrophosphatase | H2O + Thiamine diphosphate -> H+ + Phosphate + Thiamin monophosphate | cytosol | 3.6.1.-, 3.6.1.15 | - | -
Pyridoxine 5'-phosphate oxidase | O2 + Pyridoxine 5'-phosphate -> Hydrogen peroxide + Pyridoxal 5'-phosphate | cytosol | 1.4.3.5 | PNPO | -
Pyridoxine 5-phosphate phosphatase | H2O + Pyridoxine 5'-phosphate -> Phosphate + Pyridoxine | cytosol | 3.1.3.74 | PDXP | -
Pyridoxine kinase | ATP + Pyridoxine -> ADP + H+ + Pyridoxine 5'-phosphate | cytosol | 2.7.1.35 | PDXK | -

Genes: CPOX, GSS, FECH, FLAD1, NMNAT3, HMBS, GCLM, GCLC, GSR, PNPO, PDXP, NADK, ALAD, PDXK, RFK, NMRK1, UROS, UROD

Subsystem: Cofactor and Prosthetic Group Biosynthesis